One subsystem of Marinobacter-adhaerens-HP15-LB (27410/course-materials), a genome-scale metabolic model of Marinobacter adhaerens HP15: 3 reactions and 3 genes.
The model file names no subsystems; reactions are grouped by the subsystem or pathway that their identifiers have in BiGG, VMH, KEGG or MetaCyc, so a group may be only a fragment of its pathway.

1. Dihydroneopterin aldolase
   Dihydroneopterin → Glycolaldehyde + 2 Amino 4 hydroxy 6 hydroxymethyl 7 8 dihydropteridine  (cytosol)
   Genes: folK [WP_008169659_1]

2. Dihydropteroate synthase
   4-Aminobenzoate + 2 Amino 4 hydroxy 6 hydroxymethyl 7 8 dihydropteridine → Dihydropteroate + H2O  (cytosol)
   Genes: folP [WP_014578295_1]

3. PABB, EC 2.6.1.85
   Chorismate + Ammonium → 4-amino-4-deoxychorismate + H2O  (cytosol)
   Genes: pabB [WP_041645238_1]

Subsystem: Folate biosynthesis